Histidine metabolism - Mycobacterium tuberculosis variant bovis BCG ATCC 35743
KEGG pathway mbx00340
Organism: Mycobacterium tuberculosis variant bovis BCG ATCC 35743 (Prokaryotes > Bacteria > Actinomycetota > Mycobacterium)
Genes are placed on KEGG's reference pathway by orthology. The organism may not use every step.
Only part of this genome's gene assignments is listed here.
Class: Metabolism > Amino acid metabolism

## Histidine biosynthesis, PRPP => histidine (module M00026, complete in this genome)
1) 5-Phospho-alpha-D-ribose 1-diphosphate <=> 1-(5-Phospho-D-ribosyl)-ATP. 1-(5-Phospho-D-ribosyl)-ATP + Diphosphate <=> ATP + 5-Phospho-alpha-D-ribose 1-diphosphate (R01071, EC 2.4.2.17). Catalysed by ATP phosphoribosyltransferase: BCGT_1941.
2) 1-(5-Phospho-D-ribosyl)-ATP => Phosphoribosyl-AMP. 1-(5-Phospho-D-ribosyl)-ATP + H2O <=> Phosphoribosyl-AMP + Diphosphate (R04035, EC 3.6.1.31). Catalysed by phosphoribosyl-ATP pyrophosphohydrolase: BCGT_1942.
3) Phosphoribosyl-AMP => 5-(5-Phospho-D-ribosylaminoformimino)-1-(5-phosphoribosyl)-imidazole-4-carboxamide. Phosphoribosyl-AMP + H2O <=> 5-(5-Phospho-D-ribosylaminoformimino)-1-(5-phosphoribosyl)-imidazole-4-carboxamide (R04037, EC 3.5.4.19). Catalysed by phosphoribosyl-AMP cyclohydrolase: BCGT_1420.
4) 5-(5-Phospho-D-ribosylaminoformimino)-1-(5-phosphoribosyl)-imidazole-4-carboxamide <=> N-(5'-Phospho-D-1'-ribulosylformimino)-5-amino-1-(5''-phospho-D-ribosyl)-4-imidazolecarboxamide (R04640, EC 5.3.1.16). Catalysed by phosphoribosyl isomerase A: BCGT_1417.
5) N-(5'-Phospho-D-1'-ribulosylformimino)-5-amino-1-(5''-phospho-D-ribosyl)-4-imidazolecarboxamide => D-erythro-1-(Imidazol-4-yl)glycerol 3-phosphate. N-(5'-Phospho-D-1'-ribulosylformimino)-5-amino-1-(5''-phospho-D-ribosyl)-4-imidazolecarboxamide + L-Glutamine <=> D-erythro-1-(Imidazol-4-yl)glycerol 3-phosphate + 1-(5'-Phosphoribosyl)-5-amino-4-imidazolecarboxamide + L-Glutamate (R04558, EC 4.3.2.10). Catalysed by imidazole glycerol-phosphate synthase subunit HisF: BCGT_1419; imidazole glycerol-phosphate synthase subunit HisH: BCGT_1416.
6) D-erythro-1-(Imidazol-4-yl)glycerol 3-phosphate => 3-(Imidazol-4-yl)-2-oxopropyl phosphate. D-erythro-1-(Imidazol-4-yl)glycerol 3-phosphate <=> 3-(Imidazol-4-yl)-2-oxopropyl phosphate + H2O (R03457, EC 4.2.1.19). Catalysed by imidazoleglycerol-phosphate dehydratase: BCGT_1415.
7) 3-(Imidazol-4-yl)-2-oxopropyl phosphate <=> L-Histidinol phosphate. L-Histidinol phosphate + 2-Oxoglutarate <=> 3-(Imidazol-4-yl)-2-oxopropyl phosphate + L-Glutamate (R03243, EC 2.6.1.9). Catalysed by histidinol-phosphate aminotransferase: BCGT_1414, BCGT_2051, BCGT_3633.
8) L-Histidinol phosphate => L-Histidinol. L-Histidinol phosphate + H2O <=> L-Histidinol + Orthophosphate (R03013, EC 3.1.3.15). Catalysed by histidinol-phosphatase: BCGT_2991.
9) L-Histidinol => L-Histidinal. L-Histidinol + NAD+ <=> L-Histidinal + NADH + H+ (R03012, EC 1.1.1.23). Catalysed by histidinol dehydrogenase: BCGT_1413.
10) L-Histidinal => L-Histidine. L-Histidinal + H2O + NAD+ <=> L-Histidine + NADH + H+ (R01163, EC 1.1.1.23). Catalysed by histidinol dehydrogenase: BCGT_1413.

## Ergothioneine biosynthesis, bacteria, histidine => ergothioneine (module M01062, complete in this genome)
1) L-Glutamate + L-Cysteine => gamma-L-Glutamyl-L-cysteine. ATP + L-Glutamate + L-Cysteine <=> ADP + Orthophosphate + gamma-L-Glutamyl-L-cysteine (R00894, EC 6.3.2.2). Catalysed by glutamate---cysteine ligase: BCGT_3566.
2) New starting compound: L-Histidine => Hercynine. L-Histidine + 3 S-Adenosyl-L-methionine + H+ <=> Hercynine + 3 S-Adenosyl-L-homocysteine (R01169, EC 2.1.1.44). Catalysed by L-histidine Nalpha-methyltransferase: BCGT_3563.
3) gamma-L-Glutamyl-L-cysteine + Hercynine => gamma-L-Glutamyl-S-(hercyn-2-yl)-L-cysteine S-oxide. Hercynine + gamma-L-Glutamyl-L-cysteine + Oxygen <=> gamma-L-Glutamyl-S-(hercyn-2-yl)-L-cysteine S-oxide + H2O (R11013, EC 1.14.99.50). Catalysed by gamma-glutamyl hercynylcysteine S-oxide synthase: BCGT_3565.
4) gamma-L-Glutamyl-S-(hercyn-2-yl)-L-cysteine S-oxide => S-(Hercyn-2-yl)-L-cysteine S-oxide. gamma-L-Glutamyl-S-(hercyn-2-yl)-L-cysteine S-oxide + H2O <=> S-(Hercyn-2-yl)-L-cysteine S-oxide + L-Glutamate (R11021, EC 3.5.1.118). Catalysed by gamma-glutamyl hercynylcysteine S-oxide hydrolase: BCGT_3564.
5) S-(Hercyn-2-yl)-L-cysteine S-oxide => Ergothioneine. S-(Hercyn-2-yl)-L-cysteine S-oxide + Reduced acceptor <=> Ergothioneine + Pyruvate + Ammonia + Acceptor (R11023, EC 4.4.1.36). Catalysed by hercynylcysteine S-oxide lyase: BCGT_3562.

## Further reactions
Imidazole-4-acetaldehyde => Imidazole-4-acetate. Imidazole-4-acetaldehyde + NAD+ + H2O <=> Imidazole-4-acetate + NADH + H+ (R04065, EC 1.2.1.3). Catalysed by aldehyde dehydrogenase (NAD+): BCGT_0568, BCGT_3947, BCGT_4024.

## Modules complete in this genome
Histidine biosynthesis, PRPP => histidine (M00026)
Ergothioneine biosynthesis, bacteria, histidine => ergothioneine (M01062)
